Carbon fixation pathways in prokaryotes in Bacteroides xylanisolvens XB1A
Subsystem of Path2Models BMID000000142108, a genome-scale metabolic model of Bacteroides xylanisolvens XB1A. It holds 26 reactions and 47 genes.
The model assigns no subsystems; reactions are grouped by the KEGG pathway of their KEGG reaction, so a group may be only a fragment of its pathway. Arrows are two-way because the pipeline did not curate directions.

reaction | equation | compartment | EC | gene rule | PMID
MNXR4958_i: Succinate:CoA ligase (ADP-forming) | ADP + phosphate + succinyl-CoA(5-) <-> CoA + succinate(2-) + ATP | intracellular | 6.2.1.4, 6.2.1.5 | BXY_06120 or BXY_06130 | -
MNXR55430_i: Succinate:(acceptor) oxidoreductase | H(+) + succinate(2-) + FAD <-> H(+) + FADH2 + fumarate(2-) | intracellular | 1.3.5.1, 1.3.99.1 | BXY_21320 or BXY_21330 or BXY_21340 | -
MNXR2338_i: (S)-malate hydro-lyase (fumarate-forming) | H2O + fumarate(2-) <-> (S)-malate | intracellular | 4.2.1.2 | BXY_10510 | -
MNXR3464_i: (S)-malate:NAD+ oxidoreductase | H(+) + NADH(2-) + oxaloacetate <-> NAD(+) + (S)-malate | intracellular | 1.1.1.299, 1.1.1.37, 1.1.1.38 | BXY_17090 or BXY_30180 | -
MNXR14596_i: succinyl-CoA:malate CoA-transferase | succinyl-CoA(5-) + (S)-malate <-> (S)-malyl-CoA + succinate(2-) | intracellular | 2.8.3.- | BXY_06120 or BXY_06130 | -
MNXR3644_i: 5-methyltetrahydrofolate:NAD+ oxidoreductase | H(+) + NADH(2-) + (6R)-5,10-methylenetetrahydrofolate <-> 5-methyltetrahydrofolate(2-) + NAD(+) | intracellular | 1.5.1.20 | BXY_48720 | -
MNXR30609_i: isocitrate hydro-lyase (cis-aconitate-forming) | H2O + cis-aconitate(3-) <-> isocitrate(3-) | intracellular | 4.2.1.3 | BXY_12310 | -
MNXR31729_i: Isocitrate:NADP+ oxidoreductase (decarboxylating) | CO(2) + 2-oxoglutarate + NADPH <-> NADP(+) + isocitrate(3-) | intracellular | 1.1.1.42 | BXY_12320 | -
MNXR3642_i: 5,10-methylenetetrahydrofolate:NADP+ oxidoreductase | (6R)-5,10-methylenetetrahydrofolate + NADP(+) <-> (6R)-5,10-methenyltetrahydrofolate + NADPH | intracellular | 1.5.1.5 | BXY_46180 | -
MNXR3641_i: 5,10-Methenyltetrahydrofolate 5-hydrolase (decyclizing) | H2O + (6R)-5,10-methenyltetrahydrofolate <-> H(+) + 10-formyltetrahydrofolate(2-) | intracellular | 3.5.4.9, 6.3.4.3 | BXY_46180 | -
MNXR2319_i: Formate:tetrahydrofolate ligase (ADP-forming) | ATP + formate + (6S)-5,6,7,8-tetrahydrofolate <-> 10-formyltetrahydrofolate(2-) + ADP + phosphate | intracellular | 3.5.4.9, 6.3.4.3 | BXY_02880 or BXY_00800 or BXY_02630 or BXY_26590 or BXY_48630 | -
MNXR443_i: citrate hydro-lyase (cis-aconitate-forming) | H2O + cis-aconitate(3-) <-> citrate | intracellular | 4.2.1.3, 4.2.1.4 | BXY_12310 | -
MNXR389_i: acetyl-CoA:oxaloacetate C-acetyltransferase [(pro-S)-carboxymethyl-forming, ADP-phosphorylating] | CoA + citrate + ATP <-> acetyl-CoA(4-) + oxaloacetate + ADP + phosphate | intracellular | 2.3.3.8, 4.1.3.6 | BXY_12330 | -
MNXR453_i: Acetate:CoA ligase (AMP-forming) | diphosphate(3-) + AMP + acetyl-CoA(4-) <-> CoA + acetate + ATP | intracellular | 6.2.1.1 | BXY_48060 | -
MNXR390_i: ATP:acetate phosphotransferase | acetyl phosphate(2-) + ADP <-> acetate + ATP | intracellular | 2.7.2.1, 2.7.2.15 | BXY_29770 | -
MNXR4502_i: acetyl-CoA:phosphate acetyltransferase | CoA + acetyl phosphate(2-) <-> acetyl-CoA(4-) + phosphate | intracellular | 2.3.1.8 | BXY_29760 | -
MNXR358_i: Acetyl-CoA:carbon-dioxide ligase (ADP-forming) | H(+) + malonyl-CoA(5-) + ADP + phosphate <-> acetyl-CoA(4-) + ATP + bicarbonate | intracellular | 6.4.1.2 | BXY_14040 or BXY_44560 | -
MNXR4112_i: Pyruvate:carbon-dioxide ligase (ADP-forming) | pyruvate + ATP + bicarbonate <-> H(+) + oxaloacetate + ADP + phosphate | intracellular | 6.4.1.1 | BXY_21570 or BXY_47020 or BXY_46890 or BXY_47010 or BXY_47030 | -
MNXR4381_i: phosphate:oxaloacetate carboxy-lyase (adding phosphate;phosphoenolpyruvate-forming) | H(+) + oxaloacetate + phosphate <-> CO(2) + H2O + phosphoenolpyruvate | intracellular | 4.1.1.31 | BXY_19220 | -
MNXR3972_i: 2-oxoglutarate:ferredoxin oxidoreductase (decarboxylating) | 2 H(+) + CO(2) + 2 reduced ferredoxin + succinyl-CoA(5-) <-> CoA + 2 oxidized ferredoxin + 2-oxoglutarate | intracellular | 1.2.7.3 | BXY_15340 or BXY_15350 or BXY_15370 or BXY_15380 or BXY_19980 or BXY_19990 or BXY_15190 or BXY_15210 or BXY_23280 | -
MNXR56605_i: pyruvate:ferredoxin 2-oxidoreductase (CoA-acetylating) | H(+) + CO(2) + reduced ferredoxin + acetyl-CoA(4-) <-> CoA + oxidized ferredoxin + pyruvate | intracellular | 1.2.7.-, 1.2.7.1 | BXY_15190 or BXY_23280 or BXY_40630 or BXY_14220 | -
MNXR4389_i: ATP:pyruvate,phosphate phosphotransferase | pyruvate + ATP + phosphate <-> H(+) + diphosphate(3-) + AMP + phosphoenolpyruvate | intracellular | 2.7.9.1 | BXY_02130 | -
MNXR4414_i: ATP:pyruvate,water phosphotransferase | H2O + pyruvate + ATP <-> 2 H(+) + AMP + phosphoenolpyruvate + phosphate | intracellular | 2.7.9.2 | BXY_20210 | -
MNXR4384_i: Propanoyl-CoA:carbon-dioxide ligase (ADP-forming) | H(+) + (S)-methylmalonyl-CoA(5-) + ADP + phosphate <-> ATP + bicarbonate + propionyl-CoA(4-) | intracellular | 6.4.1.3 | BXY_14020 or BXY_44570 | -
MNXR3604_i: (R)-Methylmalonyl-CoA CoA-carbonylmutase | succinyl-CoA(5-) <-> (R)-methylmalonyl-CoA(5-) | intracellular | 5.4.99.2 | BXY_12020 or BXY_12030 | -
MNXR3601_i: Methylmalonyl-CoA epimerase | (R)-methylmalonyl-CoA(5-) <-> (S)-methylmalonyl-CoA(5-) | intracellular | 5.1.99.1 | BXY_46850 | -